Path2Models BMID000000142249: Lysine biosynthesis
Organism: Bacillus subtilis subsp. subtilis 6051-HGW
17 reactions and 17 genes.
The model assigns no subsystems; reactions are grouped by the KEGG pathway of their KEGG reaction, so a group may be only a fragment of its pathway. Arrows are two-way because the pipeline did not curate directions.

reaction | equation | compartment | EC | gene rule | PMID
ATP:L-aspartate 4-phosphotransferase | ATP + L-aspartate(1-) <=> 4-phosphonato-L-aspartic acid(2-) + ADP | intracellular | 2.7.2.4 | BSU6051_03790 or BSU6051_16760 or BSU6051_28470 | -
L-Aspartate-4-semialdehyde:NADP+ oxidoreductase (phosphorylating) | H(+) + 4-phosphonato-L-aspartic acid(2-) + NADPH <=> L-aspartate 4-semialdehyde + NADP(+) + phosphate | intracellular | 1.2.1.11 | BSU6051_16750 | -
L-Homoserine:NAD+ oxidoreductase | H(+) + NADH(2-) + L-aspartate 4-semialdehyde <=> L-homoserine zwitterion + NAD(+) | intracellular | 1.1.1.3 | BSU6051_32260 | -
L-homoserine:NADP+ oxidoreductase | H(+) + L-aspartate 4-semialdehyde + NADPH <=> L-homoserine zwitterion + NADP(+) | intracellular | 1.1.1.3 | BSU6051_32260 | -
2,3,4,5-Tetrahydrodipicolinate:NADP+ oxidoreductase | H(+) + NADPH + (S)-2,3-dihydrodipicolinate <=> (S)-2,3,4,5-tetrahydrodipicolinate(2-) + NADP(+) | intracellular | 1.3.1.26 | BSU6051_22490 | -
LysW-gamma-L-alpha-aminoadipate 6-semialdehyde:NADP+ 6-oxidoreductase (phosphorylating) | H(+) + LysW-gamma-L-alpha-aminoadipyl 6-phosphate + NADPH <=> 2 H(+) + LysW-gamma-L-alpha-aminoadipate 6-semialdehyde + NADP(+) + phosphate | intracellular | 1.2.1.- | BSU6051_38140 | -
2,3,4,5-Tetrahydrodipicolinate:NAD+ oxidoreductase | H(+) + NADH(2-) + (S)-2,3-dihydrodipicolinate <=> (S)-2,3,4,5-tetrahydrodipicolinate(2-) + NAD(+) | intracellular | 1.3.1.26 | BSU6051_22490 | -
Acetyl-CoA:L-2,3,4,5-tetrahydrodipicolinate N2-acetyltransferase | H2O + acetyl-CoA(4-) + (S)-2,3,4,5-tetrahydrodipicolinate(2-) <=> CoA + (S)-2-acetamido-6-oxopimelate(2-) | intracellular | 2.3.1.89 | BSU6051_14180 | -
R04467 | (S)-2-acetamido-6-oxopimelate(2-) + L-glutamate <=> N-acetyl-LL-2,6-diaminopimelate(1-) + 2-oxoglutarate | intracellular | 2.6.1.- | BSU6051_14000 | -
N6-Acetyl-LL-2,6-diaminoheptanedioate amidohydrolase | acetate + (2S,6S)-2,6-diaminopimelic acid dizwitterion <=> N-acetyl-LL-2,6-diaminopimelate(1-) + H2O | intracellular | 3.5.1.47 | BSU6051_14190 | -
L-aspartate-4-semialdehyde hydro-lyase [adding pyruvate and cyclizing; (2S,4S)-4-hydroxy-2,3,4,5-tetrahydrodipicolinate-forming] | pyruvate + L-aspartate 4-semialdehyde <=> H(+) + H2O + (4S)-4-hydroxy-2,3,4,5-tetrahydro-(2S)-dipicolinate | intracellular | 4.3.3.-, 4.3.3.7 | BSU6051_16770 | -
UDP-N-acetylmuramoyl-L-alanyl-D-glutamyl-meso-2,6-diaminoheptanedioate:D-alanyl-D-alanine ligase(ADP-forming) | H(+) + UDP-N-acetylmuramoyl-L-alanyl-D-glutamyl-6-carboxy-L-lysyl-D-alanyl-D-alanine + ADP + phosphate <=> UDP-N-acetylmuramoyl-L-alanyl-D-gamma-glutamyl-meso-2,6-diaminoheptanedioate(4-) + ATP + D-alanyl-D-alanine | intracellular | 6.3.2.10, 6.3.2.15 | BSU6051_04570 | -
UDP-N-acetylmuramoyl-L-alanyl-D-glutamate:(L)-meso-2,6-diaminoheptanedioate gamma-ligase (ADP-forming) | H(+) + UDP-N-acetylmuramoyl-L-alanyl-D-gamma-glutamyl-meso-2,6-diaminoheptanedioate(4-) + ADP + phosphate <=> ATP + meso-2,6-diaminopimelic acid dizwitterion + UDP-N-acetylmuramoyl-L-alanyl-D-glutamate(4-) | intracellular | 6.3.2.13 | BSU6051_15180 | -
LL-2,6-Diaminoheptanedioate 2-epimerase | (2S,6S)-2,6-diaminopimelic acid dizwitterion <=> meso-2,6-diaminopimelic acid dizwitterion | intracellular | 5.1.1.7 | BSU6051_32170 | -
meso-2,6-diaminoheptanedioate carboxy-lyase (L-lysine-forming) | H(+) + meso-2,6-diaminopimelic acid dizwitterion <=> CO(2) + L-lysinium(1+) | intracellular | 4.1.1.20 | BSU6051_23380 | -
N-Succinyl-LL-2,6-diaminoheptanedioate amidohydrolase | succinate(2-) + (2S,6S)-2,6-diaminopimelic acid dizwitterion <=> N-(3-carboxylatopropionyl)-LL-2,6-diaminopimelate(2-) + H2O | intracellular | 3.5.1.18 | BSU6051_29980 | -
2-Hydroxybutane-1,2,4-tricarboxylate hydro-lyase | H2O + but-1-ene-1,2,4-tricarboxylate <=> (2R)-homocitrate | intracellular | 4.2.1.114, 4.2.1.36, 4.2.1.79 | BSU6051_18000 | -

Genes: BSU6051_03790, BSU6051_16760, BSU6051_28470, BSU6051_16750, BSU6051_32260, BSU6051_04570, BSU6051_16770, BSU6051_22490, BSU6051_14180, BSU6051_14000, BSU6051_14190, BSU6051_29980, BSU6051_32170, BSU6051_23380, BSU6051_15180, BSU6051_18000, BSU6051_38140